A KEGG organism pathway
Organism: Enterobacter hormaechei subsp. xiangfangensis 34399 (Prokaryotes > Bacteria > Enterobacteria > Enterobacter)
The steps and any description are KEGG's general ones. This genome's genes are matched to them by orthology.

## Reaction sequence 1
(1) Acetyl-CoA <=> Acetyl phosphate. Acetyl-CoA + Orthophosphate <=> CoA + Acetyl phosphate (R00230, EC 2.3.1.8). Catalysed by phosphate acetyltransferase: LI66_15400.
(2) Acetyl phosphate <=> Acetate. ATP + Acetate <=> ADP + Acetyl phosphate (R00315, EC 2.7.2.1). Catalysed by acetate kinase: LI66_15395.

## Reaction sequence 2 (genes listed for only part of it)
(1) Acetyl-CoA => Pyruvate. 2 Reduced ferredoxin + Acetyl-CoA + CO2 + 2 H+ <=> 2 Oxidized ferredoxin + Pyruvate + CoA (R01196, EC 1.2.7.1). Catalysed by pyruvate-ferredoxin/flavodoxin oxidoreductase: LI66_11460. Alternatively: Pyruvate + CoA + Oxidized flavodoxin <=> Acetyl-CoA + CO2 + Reduced flavodoxin (R10866, EC 1.2.8.1). Catalysed by pyruvate-ferredoxin/flavodoxin oxidoreductase: LI66_11460.
(2) Pyruvate => Phosphoenolpyruvate. ATP + Pyruvate + H2O <=> AMP + Phosphoenolpyruvate + Orthophosphate (R00199, EC 2.7.9.2). Catalysed by pyruvate, water dikinase: LI66_09245.
(3) Phosphoenolpyruvate => Oxaloacetate. Orthophosphate + Oxaloacetate <=> H2O + Phosphoenolpyruvate + CO2 (R00345, EC 4.1.1.31). Catalysed by phosphoenolpyruvate carboxylase: LI66_22170.
(4) Oxaloacetate => (S)-Malate. (S)-Malate + NAD+ <=> Oxaloacetate + NADH + H+ (R00342, EC 1.1.1.37). Catalysed by malate dehydrogenase: LI66_20245.
(5) (S)-Malate <=> Fumarate. (S)-Malate <=> Fumarate + H2O (R01082, EC 4.2.1.2). Catalysed by fumarate hydratase D: LI66_09425; fumarate hydratase, class I: LI66_09765, LI66_14220; fumarate hydratase, class II: fumC (LI66_09770).
(6) Fumarate <=> Succinate. Quinone + Succinate <=> Hydroquinone + Fumarate (R02164, EC 1.3.5.1). Catalysed by succinate dehydrogenase flavoprotein subunit: sdhA (LI66_06245); succinate dehydrogenase iron-sulfur subunit: sdhB (LI66_06250); succinate dehydrogenase cytochrome b subunit: sdhC (LI66_06235); succinate dehydrogenase membrane anchor subunit: sdhD (LI66_06240); succinate dehydrogenase flavoprotein subunit: LI66_02025; succinate dehydrogenase iron-sulfur subunit: LI66_02020; succinate dehydrogenase subunit C: LI66_02015; succinate dehydrogenase subunit D: LI66_02010. Alternatively: Succinate + NAD+ <=> Fumarate + NADH + H+ (R00402, EC 1.3.1.6). Catalysed by fumarate reductase (NADH): LI66_14210.
(7) Succinate => Succinyl-CoA. ATP + Succinate + CoA <=> ADP + Orthophosphate + Succinyl-CoA (R00405, EC 6.2.1.5). Catalysed by succinyl-CoA synthetase alpha subunit: LI66_06270; succinyl-CoA synthetase beta subunit: sucC (LI66_06265).
(8) Succinyl-CoA => 2-Oxoglutarate. Reaction R01197. No gene is listed for this step.
(9) 2-Oxoglutarate => Isocitrate. Isocitrate + NADP+ <=> 2-Oxoglutarate + CO2 + NADPH + H+ (R00267, EC 1.1.1.42). Catalysed by isocitrate dehydrogenase: LI66_08495.
(10) Isocitrate => cis-Aconitate. Isocitrate <=> cis-Aconitate + H2O (R01900, EC 4.2.1.3). Catalysed by aconitate hydratase: LI66_12195; aconitate hydratase 2 / 2-methylisocitrate dehydratase: LI66_03830.
(11) cis-Aconitate => Citrate. Citrate <=> cis-Aconitate + H2O (R01325, EC 4.2.1.3). Catalysed by aconitate hydratase: LI66_12195; aconitate hydratase 2 / 2-methylisocitrate dehydratase: LI66_03830.
(12) Citrate => (3S)-Citryl-CoA. Reaction R01322. No gene is listed for this step.
(13) (3S)-Citryl-CoA => Oxaloacetate + Acetyl-CoA. Reaction R00354. No gene is listed for this step.

## Further reactions
  Acetyl-CoA => Malonyl-CoA. ATP + Acetyl-CoA + HCO3- <=> ADP + Orthophosphate + Malonyl-CoA (R00742, EC 6.4.1.2). Catalysed by acetyl-CoA carboxylase, biotin carboxylase subunit: LI66_20355; acetyl-CoA carboxylase carboxyl transferase subunit alpha: LI66_04150; acetyl-CoA carboxylase carboxyl transferase subunit beta: LI66_15520; acetyl-CoA carboxylase biotin carboxyl carrier protein: LI66_20350.
  Acetoacetyl-CoA => Acetyl-CoA. 2 Acetyl-CoA <=> CoA + Acetoacetyl-CoA (R00238, EC 2.3.1.9). Catalysed by acetyl-CoA C-acetyltransferase: LI66_18285.
  CO2 => Formate. CO2 + Hydrogen <=> Formate (R12754, EC 1.17.98.5). Catalysed by formate dehydrogenase (hydrogenase) / hydrogen-dependent carbon dioxide reductase: LI66_01700, LI66_01705, LI66_09320.
  10-Formyltetrahydrofolate => 5,10-Methenyltetrahydrofolate. 5,10-Methenyltetrahydrofolate + H2O <=> 10-Formyltetrahydrofolate + H+ (R01655, EC 3.5.4.9). Catalysed by methylenetetrahydrofolate dehydrogenase (NADP+) / methenyltetrahydrofolate cyclohydrolase: LI66_05315.
  5,10-Methenyltetrahydrofolate => 5,10-Methylenetetrahydrofolate. 5,10-Methylenetetrahydrofolate + NADP+ <=> 5,10-Methenyltetrahydrofolate + NADPH (R01220, EC 1.5.1.5). Catalysed by methylenetetrahydrofolate dehydrogenase (NADP+) / methenyltetrahydrofolate cyclohydrolase: LI66_05315.
  5,10-Methylenetetrahydrofolate => 5-Methyltetrahydrofolate. 5-Methyltetrahydrofolate + NAD+ <=> 5,10-Methylenetetrahydrofolate + NADH + H+ (R07168, EC 1.5.1.54). Catalysed by methylenetetrahydrofolate reductase (NADH): metF (LI66_22190).
  Acetate => Acetyl-CoA. ATP + Acetate + CoA <=> AMP + Diphosphate + Acetyl-CoA (R00235, EC 6.2.1.1). Catalysed by acetyl-CoA synthetase: LI66_01680.

This pathway is Carbon fixation pathways in prokaryotes - Enterobacter hormaechei subsp. xiangfangensis 34399.
KEGG pathway eclx00720
Class: Metabolism > Energy metabolism

## Modules complete in this genome
  Phosphate acetyltransferase-acetate kinase pathway, acetyl-CoA => acetate (M00579)
